Pathway: Vancomycin resistance - Staphylococcus aureus subsp. aureus MSSA476 (MSSA)
KEGG pathway sas01502
Organism: Staphylococcus aureus subsp. aureus MSSA476 (MSSA) (Prokaryotes > Bacteria > Bacilli > Staphylococcus)
Genes are placed on KEGG's reference pathway by orthology. The organism may not use every step.
Class: Human Diseases > Drug resistance: antimicrobial

Vancomycin (VCM) is a glycopeptide antibiotic agent that inhibits the synthesis of peptidolgycan in the production of bacterial cell walls. It is active in most Gram-positive bacteria and acts by binding to the D-Ala-D-Ala C-terminus of pentapeptide, thus blocking the addition of subunits to the peptidoglycan backbone. The resistance to VCM was first described among enterococci in the late 1980s in Europe. Subsequently, vancomycin-resistant enteococci (VRE) have been observed in many countries. The genes encoding resistance are carried on plasmids that can tranfer themselves from cell to cell and on tranponsons that can jump from plamids to the chromosome. Up to now, at least six resistance operon types are characterized, namely VanA, VanB, VanC, VanD, VanE and VanG. The VanA and VanB operons are detected on plasmids or in the chromosome, whereas the rest are found in the chromosome. In addition, Streptomyces, which is non-pathogenic, non-glycopeptide-producing actinomycete, also shows high-level resistance to VCM. In Streptomyces, novel genes (vanK and vanJ) are characterized with no counterparts found in the resistance clusters of pathogenic bacteria. The expression of vancomycin resistance pathway is induced by the VanS-VanR two component system, and D-Ala-D-Lac or D-Ala-D-Ser dipsipeptides are formed in place of D-Ala-D-Ala dipeptide. Thus, VCM cannot bind to pentadepsipeptide[D-Lac] or pentadepsipeptide[D-Ser]. The D-Ala-D-Lac variation shows high levels of resistance to VCM, especially in VanA type, wheras the D-Ala-D-Ser variation shows low levels of resistance. The modified pepidoglycan can interact with cross-linking enzymes (PBPs), thus cell wall is successfully formed.

Genes:
* SAS1987: D-alanine--D-alanine ligase [K01921; EC 6.3.2.4]
* SAS1340: putative alanine racemase [K01775; EC 5.1.1.1]
* SAS1975: alanine racemase [K01775; EC 5.1.1.1]
* SAS1986: putative UDP-N-acetylmuramoylalanyl-D-glutamyl-2,6-diaminopimelate--D-alanyl-D-alanyl ligase [K01929; EC 6.3.2.10]
* SAS1116: phospho-N-acetylmuramoyl-pentapeptide-transfera se [K01000; EC 2.7.8.13]
* SAS1360: putative UDP-N-acetylglucosamine-N-acetylmuramyl-(pentapeptide)pyr ophosphoryl-undecaprenol N-acetylglucosamine transferase [K02563; EC 2.4.1.227]
